Lipopolysaccharide biosynthesis in Campylobacter coli 80352
Subsystem of AGORA2 Campylobacter coli 80352, a genome-scale metabolic model of Campylobacter coli 80352, version 2.01. It holds 30 reactions and 20 genes.

1. 3-deoxy-D-manno-octulosonic-acid 8-phosphate synthease, reversible (KDOPSr), EC 2.5.1.55
   D-Arabinose 5-phosphate + H2O + Phosphoenolpyruvate <-> 3-Deoxy-D-manno-octulosonate 8-phosphate + phosphate  (cytosol)
   Genes: CCO14_RS01605

2. 3-deoxy-manno-octulosonate-8-phosphatase (KDOPP), EC 3.1.3.45
   H2O + 3-Deoxy-D-manno-octulosonate 8-phosphate -> 3-Deoxy-D-manno-2-octulosonate + phosphate  (cytosol)
   Genes: CCO14_RS02015 or FOC43_RS04305 [WP_002776387.1]

3. 3-deoxy-manno-octulosonate cytidylyltransferase (KDOCT2), EC 2.7.7.38
   CTP + 3-Deoxy-D-manno-2-octulosonate -> CMP-3-deoxy-D-manno-octulosonate + Diphosphate  (cytosol)
   Genes: (kdsB [WP_002789166.1] or CCO14_RS09005) or (CCO14_RS09045 or WP_002780542.1)

4. 3-deoxy-D-manno-octulosonic acid transferase (CDOSKT), EC 2.4.99.13
   CMP-3-deoxy-D-manno-octulosonate + KDO-lipid IV(A) <-> CMP + H+ + KDO(2)-lipid IV(A)  (cytosol)

5. Endotoxin Synthesis (lauroyl transferase) (EDTXS1), EC 2.3.1.-
   Dodecanoyl-ACP (n-C12:0ACP) + KDO(2)-lipid IV(A) -> acyl carrier protein + KDO(2)-lipid IV(A) with laurate  (cytosol)
   Genes: CCO14_RS06775

6. Endotoxin Synthesis (myristoyl transferase) (EDTXS2), EC 2.3.1.-
   KDO(2)-lipid IV(A) with laurate + Myristoyl-ACP (n-C14:0ACP) -> acyl carrier protein + KDO(2)-lipid (A)  (cytosol)

7. heptosyltransferase I (LPS core synthesis) (HEPT1), EC 2.4.1.-
   ADP-L-glycero-D-manno-heptose + KDO(2)-lipid (A) -> ADP + H+ + heptosyl-kdo2-lipidA  (cytosol)
   Genes: WP_002801089.1 or CCO14_RS06770

8. heptosyltransferase II (LPS core synthesis) (HEPT2), EC 2.4.1.-
   ADP-L-glycero-D-manno-heptose + heptosyl-kdo2-lipidA -> ADP + H+ + heptosyl-heptosyl-kdo2-lipidA  (cytosol)
   Genes: CCO14_RS08260

9. LPS heptose kinase I (LPS core synthesis) (HEPK1), EC 2.7.1.166
   ATP + heptosyl-heptosyl-kdo2-lipidA -> ADP + H+ + phospho-heptosyl-heptosyl-kdo2-lipidA  (cytosol)

10. heptosyltransferase III (LPS core synthesis) (HEPT3), EC 2.4.1.-
   ADP-L-glycero-D-manno-heptose + phospho-heptosyl-heptosyl-kdo2-lipidA -> ADP + H+ + heptosyl-phospho-heptosyl-heptosyl-kdo2-lipidA  (cytosol)

11. LPS heptose kinase II (LPS core synthesis) (HEPK2), EC 2.7.1.167
   ATP + heptosyl-phospho-heptosyl-heptosyl-kdo2-lipidA -> ADP + H+ + phospho-heptosyl-phospho-heptosyl-heptosyl-kdo2-lipidA  (cytosol)

12. 3-deoxy-D-manno-octulosonic acid transferase III (LPS core biosynthesis) (MOAT3C), EC 2.4.99.12
   CMP-3-deoxy-D-manno-octulosonate + phospho-heptosyl-phospho-heptosyl-heptosyl-kdo2-lipidA -> CMP + H+ + kdo-phospho-heptosyl-phospho-heptosyl-heptosyl-kdo2-lipidA  (cytosol)

13. rhamnosyltransferase I (LPS core biosynthesis) (RHAT1), EC 2.4.1.-
   dTDP-L-rhamnose + kdo-phospho-heptosyl-phospho-heptosyl-heptosyl-kdo2-lipidA -> dTDP + H+ + inner core oligosaccharide lipid A (E coli)  (cytosol)

14. glucosyltransferase I (LPS core synthesis) (GLCTR1), EC 2.4.1.-
   inner core oligosaccharide lipid A (E coli) + UDPglucose -> glucosyl-inner core oligosaccharide lipid A + H+ + UDP  (cytosol)

15. galactosyltransferase I (LPS core synthesis) (GALT1), EC 2.4.1.-
   glucosyl-inner core oligosaccharide lipid A + UDPglucose -> galactosyl-glucosyl-inner core oligosaccharide lipid A + H+ + UDP  (cytosol)

16. glucosyltransferase II (LPS core synthesis) (GLCTR2), EC 2.4.1.-
   galactosyl-glucosyl-inner core oligosaccharide lipid A + UDPglucose -> glucosyl-galactosyl-glucosyl-inner core oligosaccharide lipid A + H+ + UDP  (cytosol)

17. glucosyltransferase III (LPS core synthesis) (GLCTR3), EC 2.4.1.-
   glucosyl-galactosyl-glucosyl-inner core oligosaccharide lipid A + UDPglucose -> glucosyl-glucosyl-galactosyl-glucosyl-inner core oligosaccharide lipid A + H+ + UDP  (cytosol)

18. heptosyltransferase IV (LPS core synthesis) (HEPT4), EC 2.4.1.56
   ADP-L-glycero-D-manno-heptose + glucosyl-glucosyl-galactosyl-glucosyl-inner core oligosaccharide lipid A -> ADP + core oligosaccharide lipid A + H+  (cytosol)

19. 3-deoxy-D-manno-octulosonic acid transferase (MOAT), EC 2.4.99.12
   CMP-3-deoxy-D-manno-octulosonate + 2,3,23-Tetrakis(beta-hydroxymyristoyl)-D-glucosaminyl-1,6-beta-D-glucosamine 1,4-bisphosphate -> CMP + H+ + KDO-lipid IV(A)  (cytosol)

20. sedoheptulose 7-phosphate isomerase (reversible) (S7PIr), EC 5.3.1.-
   Sedoheptulose 7-phosphate <-> D-Glycero-D-manno-heptose 7-phosphate  (cytosol)

21. D-glycero-D-manno-heptose 7-phosphate kinase (GMHEPK), EC 2.7.1.167, 2.7.7.70
   ATP + D-Glycero-D-manno-heptose 7-phosphate -> ADP + D-Glycero-D-manno-heptose 1,7-bisphosphate + H+  (cytosol)

22. D-glycero-D-manno-heptose 1,7-bisphosphate phosphatase (GMHEPPA), EC 3.1.3.82, 3.1.3.83
   D-Glycero-D-manno-heptose 1,7-bisphosphate + H2O -> D-Glycero-D-manno-heptose 1-phosphate + phosphate  (cytosol)
   Genes: CCO14_RS08235

23. D-glycero-D-manno-hepose 1-phosphate adenyltransferase (GMHEPAT), EC 2.7.1.167, 2.7.7.70
   ATP + D-Glycero-D-manno-heptose 1-phosphate + H+ -> ADP-D-glycero-D-manno-heptose + Diphosphate  (cytosol)

24. ADP-D-glycero-D-manno-heptose epimerase (AGMHE), EC 5.1.3.20
   ADP-D-glycero-D-manno-heptose -> ADP-L-glycero-D-manno-heptose  (cytosol)
   Genes: CCO14_RS08240

25. dTDP-4-dehydrorhamnose reductase, reversible (TDPDRRr), EC 1.1.1.133
   dTDP-4-dehydro-6-deoxy-L-mannose(2-) + H+ + NADPH <-> dTDP-L-rhamnose + NADP+  (cytosol)

26. UDP-3-O-acetylglucosamine deacetylase (UHGADA), EC 3.5.1.108
   H2O + UDP-3-O-(3-hydroxytetradecanoyl)-N-acetylglucosamine -> Acetate + UDP-3-O-(3-hydroxytetradecanoyl)-D-glucosamine  (cytosol)
   Genes: lpxC [WP_002778660.1] or CCO14_RS04640

27. UDP-3-O-(3-hydroxymyristoyl)glucosamine acyltransferase (U23GAAT), EC 2.3.1.191
   (R)-3-Hydroxytetradecanoyl-[acyl-carrier protein] + UDP-3-O-(3-hydroxytetradecanoyl)-D-glucosamine -> acyl carrier protein + H+ + UDP-2,3-bis(3-hydroxytetradecanoyl)glucosamine  (cytosol)
   Genes: CCO14_RS07895

28. Lipid A disaccaride synthase (LPADSS), EC 2.4.1.182
   2,3-Bis(3-hydroxytetradecanoyl)-beta-D-glucosaminyl 1-phosphate + UDP-2,3-bis(3-hydroxytetradecanoyl)glucosamine -> H+ + Lipid A Disaccharide + UDP  (cytosol)
   Genes: WP_002778080.1 or CCO14_RS00105

29. Tetraacyldisaccharide 4kinase (TDSK), EC 2.7.1.130
   ATP + Lipid A Disaccharide -> ADP + H+ + 2,3,23-Tetrakis(beta-hydroxymyristoyl)-D-glucosaminyl-1,6-beta-D-glucosamine 1,4-bisphosphate  (cytosol)
   Genes: CCO14_RS08995 or FOC43_RS03620 [WP_002776725.1]

30. UDP-sugar hydrolase (USHD), EC 3.6.1.45
   H2O + UDP-2,3-bis(3-hydroxytetradecanoyl)glucosamine -> 2 H+ + 2,3-Bis(3-hydroxytetradecanoyl)-beta-D-glucosaminyl 1-phosphate + UMP  (cytosol)